NausubeliERTm2 (maureencarey/paradigm): Transport, Inner Membrane
Organism: an organism or community that the file does not name
7 reactions and 1 gene.
The model file names no subsystems; reactions are grouped by the subsystem or pathway that their identifiers have in BiGG, VMH, KEGG or MetaCyc, so a group may be only a fragment of its pathway.

reaction | equation | compartment | EC | gene rule | PMID
Phosphatidylserine transport via ABC system (n-C14:0, periplasm) | ATP [cytosol] + H2O [cytosol] + Phosphatidylserine (ditetradecanoyl, n-C14:0) [cytosol] → ADP [cytosol] + H+ [cytosol] + Phosphate [cytosol] + Phosphatidylserine (ditetradecanoyl, n-C14:0) [periplasm] | several | - | NERG_01573-t26_1-p1 | -
Phosphatidylserine transport via ABC system (n-C18:0, periplasm) | ATP [cytosol] + H2O [cytosol] + Phosphatidylserine (dioctadecanoyl, n-C18:0) [cytosol] → ADP [cytosol] + H+ [cytosol] + Phosphate [cytosol] + Phosphatidylserine (dioctadecanoyl, n-C18:0) [periplasm] | several | - | NERG_01573-t26_1-p1 | -
Phosphatidylserine transport via ABC system (n-C14:1, periplasm) | ATP [cytosol] + H2O [cytosol] + Phosphatidylserine (ditetradec-7-enoyl, n-C14:1) [cytosol] → ADP [cytosol] + H+ [cytosol] + Phosphate [cytosol] + Phosphatidylserine (ditetradec-7-enoyl, n-C14:1) [periplasm] | several | - | NERG_01573-t26_1-p1 | -
Phosphatidylserine transport via ABC system (n-C16:1, periplasm) | ATP [cytosol] + H2O [cytosol] + Phosphatidylserine (dihexadec-9-enoyl, n-C16:1) [cytosol] → ADP [cytosol] + H+ [cytosol] + Phosphate [cytosol] + Phosphatidylserine (dihexadec-9-enoyl, n-C16:1) [periplasm] | several | - | NERG_01573-t26_1-p1 | -
Phosphatidylserine transport via ABC system (n-C12:0, periplasm) | ATP [cytosol] + H2O [cytosol] + Phosphatidylserine (didodecanoyl, n-C12:0) [cytosol] → ADP [cytosol] + H+ [cytosol] + Phosphate [cytosol] + Phosphatidylserine (didodecanoyl, n-C12:0) [periplasm] | several | - | NERG_01573-t26_1-p1 | -
Phosphatidylserine transport via ABC system (n-C16:0, periplasm) | ATP [cytosol] + H2O [cytosol] + Phosphatidylserine (dihexadecanoyl, n-C16:0) [cytosol] → ADP [cytosol] + H+ [cytosol] + Phosphate [cytosol] + Phosphatidylserine (dihexadecanoyl, n-C16:0) [periplasm] | several | - | NERG_01573-t26_1-p1 | -
Phosphatidylserine transport via ABC system (n-C18:1, periplasm) | ATP [cytosol] + H2O [cytosol] + Phosphatidylserine (dioctadec-11-enoyl, n-C18:1) [cytosol] → ADP [cytosol] + H+ [cytosol] + Phosphate [cytosol] + Phosphatidylserine (dioctadec-11-enoyl, n-C18:1) [periplasm] | several | - | NERG_01573-t26_1-p1 | -